Pathway: Carbon metabolism - Delphinus delphis (saddleback dolphin)
KEGG pathway ddp01200
Organism: Delphinus delphis (saddleback dolphin) (Eukaryotes > Animals > Mammals > Artiodactyla)
The steps and any description are KEGG's general ones. This genome's genes are matched to them by orthology.
Class: Pathway map

Carbon metabolism is the most basic aspect of life. This map presents an overall view of central carbon metabolism, where the number of carbons is shown for each compound denoted by a circle, excluding a cofactor (CoA, CoM, THF, or THMPT) that is replaced by an asterisk. The map contains carbon utilization pathways of glycolysis (map00010), pentose phosphate pathway (map00030), and citrate cycle (map00020), and six known carbon fixation pathways (map00710 and map00720) as well as some pathways of methane metabolism (map00680). The six carbon fixation pathways are: (1) reductive pentose phosphate cycle (Calvin cycle) in plants and cyanobacteria that perform oxygenic photosynthesis, (2) reductive citrate cycle in photosynthetic green sulfur bacteria and some chemolithoautotrophs, (3) 3-hydroxypropionate bi-cycle in photosynthetic green nonsulfur bacteria, two variants of 4-hydroxybutyrate pathways in Crenarchaeota called (4) hydroxypropionate-hydroxybutyrate cycle and (5) dicarboxylate-hydroxybutyrate cycle, and (6) reductive acetyl-CoA pathway in methanogenic bacteria.

Pentose phosphate pathway (Pentose phosphate cycle) (module M00004, complete in this genome)
1. beta-D-Glucose 6-phosphate => D-Glucono-1,5-lactone 6-phosphate. beta-D-Glucose 6-phosphate + NADP+ <=> D-Glucono-1,5-lactone 6-phosphate + NADPH + H+ (R02736, EC 1.1.1.363, 1.1.1.49). Catalysed by glucose-6-phosphate 1-dehydrogenase: G6PD (132418541); hexose-6-phosphate dehydrogenase: H6PD (132426863). Alternatively: beta-D-Glucose 6-phosphate + NAD+ <=> D-Glucono-1,5-lactone 6-phosphate + NADH + H+ (R10907, EC 1.1.1.363). Catalysed by glucose-6-phosphate 1-dehydrogenase: G6PD.
2. D-Glucono-1,5-lactone 6-phosphate => 6-Phospho-D-gluconate. D-Glucono-1,5-lactone 6-phosphate + H2O <=> 6-Phospho-D-gluconate (R02035, EC 3.1.1.31). Catalysed by 6-phosphogluconolactonase: PGLS (132421852); hexose-6-phosphate dehydrogenase: H6PD.
3. 6-Phospho-D-gluconate => D-Ribulose 5-phosphate. 6-Phospho-D-gluconate + NADP+ <=> D-Ribulose 5-phosphate + CO2 + NADPH + H+ (R01528, EC 1.1.1.44). Catalysed by 6-phosphogluconate dehydrogenase: PGD (132426989). Alternatively: 6-Phospho-D-gluconate + NAD+ <=> D-Ribulose 5-phosphate + CO2 + NADH + H+ (R10221, EC 1.1.1.343). Catalysed by 6-phosphogluconate dehydrogenase: PGD.
4. D-Ribulose 5-phosphate <=> D-Xylulose 5-phosphate (R01529, EC 5.1.3.1). Catalysed by ribulose-phosphate 3-epimerase: 132425322, RPE (132428396).
5. From the product of step 3: D-Ribulose 5-phosphate <=> D-Ribose 5-phosphate. D-Ribose 5-phosphate <=> D-Ribulose 5-phosphate (R01056, EC 5.3.1.6). Catalysed by ribose 5-phosphate isomerase A: RPIA (132435251).
6. D-Ribose 5-phosphate + D-Xylulose 5-phosphate <=> Sedoheptulose 7-phosphate + D-Glyceraldehyde 3-phosphate. Sedoheptulose 7-phosphate + D-Glyceraldehyde 3-phosphate <=> D-Ribose 5-phosphate + D-Xylulose 5-phosphate (R01641, EC 2.2.1.1). Catalysed by transketolase: TKTL1 (132418883), TKTL2 (132425669), TKT (132432379).
7. Sedoheptulose 7-phosphate + D-Glyceraldehyde 3-phosphate <=> D-Erythrose 4-phosphate + D-Fructose 6-phosphate (R08575, EC 2.2.1.2). Catalysed by transaldolase: TALDO1 (132430193).
8. D-Erythrose 4-phosphate + D-Xylulose 5-phosphate <=> D-Fructose 6-phosphate + D-Glyceraldehyde 3-phosphate. D-Fructose 6-phosphate + D-Glyceraldehyde 3-phosphate <=> D-Erythrose 4-phosphate + D-Xylulose 5-phosphate (R01067, EC 2.2.1.1). Catalysed by transketolase: TKTL1, TKTL2, TKT.
9. D-Fructose 6-phosphate <=> alpha-D-Glucose 6-phosphate. alpha-D-Glucose 6-phosphate <=> D-Fructose 6-phosphate (R13199, EC 5.3.1.9). Catalysed by glucose-6-phosphate isomerase: GPI (132416606).
10. alpha-D-Glucose 6-phosphate <=> beta-D-Glucose 6-phosphate (R02739, EC 5.3.1.9). Catalysed by glucose-6-phosphate isomerase: GPI.

Glycolysis (Embden-Meyerhof pathway), glucose => pyruvate (module M00001, complete in this genome)
1. alpha-D-Glucose => alpha-D-Glucose 6-phosphate. ATP + alpha-D-Glucose <=> ADP + alpha-D-Glucose 6-phosphate (R01786, EC 2.7.1.1, 2.7.1.2). Catalysed by hexokinase: HK3 (132421926), HK2 (132435298), HK1 (132439971), HKDC1 (132439972); glucokinase: GCK (132430886). Alternatively: alpha-D-Glucose + ADP <=> alpha-D-Glucose 6-phosphate + AMP (R09085, EC 2.7.1.147). Catalysed by ADP-dependent glucokinase: ADPGK (132420845).
2. alpha-D-Glucose 6-phosphate <=> D-Fructose 6-phosphate. Reaction R13199 (GPI), as in step 9 of module M00004.
3. D-Fructose 6-phosphate => D-Fructose 1,6-bisphosphate. ATP + D-Fructose 6-phosphate <=> ADP + D-Fructose 1,6-bisphosphate (R00756, EC 2.7.1.11). Catalysed by 6-phosphofructokinase 1: PFKP (132420637), PFKL (132424515), PFKM (132433632).
4. D-Fructose 1,6-bisphosphate <=> Glycerone phosphate + D-Glyceraldehyde 3-phosphate (R01068, EC 4.1.2.13). Catalysed by fructose-bisphosphate aldolase, class I: ALDOC (132415006), ALDOB (132427200), ALDOA (132438127).
5. Glycerone phosphate <=> D-Glyceraldehyde 3-phosphate. D-Glyceraldehyde 3-phosphate <=> Glycerone phosphate (R01015, EC 5.3.1.1). Catalysed by triosephosphate isomerase (TIM): TPI1 (132433460).
6. D-Glyceraldehyde 3-phosphate <=> 3-Phospho-D-glyceroyl phosphate. D-Glyceraldehyde 3-phosphate + Orthophosphate + NAD+ <=> 3-Phospho-D-glyceroyl phosphate + NADH + H+ (R01061, EC 1.2.1.12). Catalysed by glyceraldehyde 3-phosphate dehydrogenase (phosphorylating): GAPDH (132433444).
7. 3-Phospho-D-glyceroyl phosphate <=> 3-Phospho-D-glycerate. ATP + 3-Phospho-D-glycerate <=> ADP + 3-Phospho-D-glyceroyl phosphate (R01512, EC 2.7.2.3). Catalysed by phosphoglycerate kinase: PGK1 (132418488).
8. 3-Phospho-D-glycerate <=> 2-Phospho-D-glycerate. 2-Phospho-D-glycerate <=> 3-Phospho-D-glycerate (R01518, EC 5.4.2.11). Catalysed by 2,3-bisphosphoglycerate-dependent phosphoglycerate mutase: 132430583, PGAM1 (132439749).
9. 2-Phospho-D-glycerate <=> Phosphoenolpyruvate. 2-Phospho-D-glycerate <=> Phosphoenolpyruvate + H2O (R00658, EC 4.2.1.11). Catalysed by enolase 1/2/3: ENO3 (132415309), ENO1 (132426835), ENO2 (132433461); enolase 4: ENO4 (132439583).
10. Phosphoenolpyruvate => Pyruvate. ATP + Pyruvate <=> ADP + Phosphoenolpyruvate (R00200, EC 2.7.1.40). Catalysed by pyruvate kinase: PKM (132420852); pyruvate kinase isozymes R/L: PKLR (132437772).

Citrate cycle (TCA cycle, Krebs cycle) (module M00009, complete in this genome)
1. Acetyl-CoA + Oxaloacetate <=> Citrate. Citrate + CoA <=> Acetyl-CoA + H2O + Oxaloacetate (R00351, EC 2.3.3.1). Catalysed by citrate synthase: CS (132433780).
2. Citrate => Isocitrate. Citrate <=> cis-Aconitate + H2O (R01325, EC 4.2.1.3). Catalysed by aconitate hydratase: ACO1 (132427425), ACO2 (132434115). Then: Isocitrate <=> cis-Aconitate + H2O (R01900, EC 4.2.1.3). Catalysed by aconitate hydratase: ACO1, ACO2. Alternatively: Citrate <=> Isocitrate (R01324, EC 4.2.1.3). Catalysed by aconitate hydratase: ACO1, ACO2.
3. Isocitrate => 2-Oxoglutarate. Isocitrate + NADP+ <=> Oxalosuccinate + NADPH + H+ (R01899, EC 1.1.1.42). Catalysed by isocitrate dehydrogenase: IDH2 (132420726), IDH1 (132428400). Then: Oxalosuccinate <=> 2-Oxoglutarate + CO2 (R00268, EC 1.1.1.42). Catalysed by isocitrate dehydrogenase: IDH2, IDH1. Alternatively: Isocitrate + NADP+ <=> 2-Oxoglutarate + CO2 + NADPH + H+ (R00267, EC 1.1.1.42). Catalysed by isocitrate dehydrogenase: IDH2, IDH1. Alternatively: Isocitrate + NAD+ <=> 2-Oxoglutarate + CO2 + NADH + H+ (R00709, EC 1.1.1.41). Catalysed by isocitrate dehydrogenase (NAD+): IDH3A (132420784), IDH3G (132429344), IDH3B (132437745).
4. 2-Oxoglutarate + Enzyme N6-(lipoyl)lysine => [Dihydrolipoyllysine-residue succinyltransferase] S-succinyldihydrolipoyllysine. 2-Oxoglutarate + Thiamin diphosphate <=> 3-Carboxy-1-hydroxypropyl-ThPP + CO2 (R00621, EC 1.2.4.2). Catalysed by 2-oxoglutarate dehydrogenase E1 component: OGDH (132430879), OGDHL (132439388). Then: 3-Carboxy-1-hydroxypropyl-ThPP + Enzyme N6-(lipoyl)lysine <=> [Dihydrolipoyllysine-residue succinyltransferase] S-succinyldihydrolipoyllysine + Thiamin diphosphate (R03316, EC 1.2.4.2). Catalysed by 2-oxoglutarate dehydrogenase E1 component: OGDH, OGDHL. Alternatively: 2-Oxoglutarate + Enzyme N6-(lipoyl)lysine <=> [Dihydrolipoyllysine-residue succinyltransferase] S-succinyldihydrolipoyllysine + CO2 (R01700, EC 1.2.4.2). Catalysed by 2-oxoglutarate dehydrogenase E1 component: OGDH, OGDHL.
5. [Dihydrolipoyllysine-residue succinyltransferase] S-succinyldihydrolipoyllysine => Succinyl-CoA + Enzyme N6-(dihydrolipoyl)lysine. Succinyl-CoA + Enzyme N6-(dihydrolipoyl)lysine <=> CoA + [Dihydrolipoyllysine-residue succinyltransferase] S-succinyldihydrolipoyllysine (R02570, EC 2.3.1.61). Catalysed by 2-oxoglutarate dehydrogenase E2 component (dihydrolipoamide succinyltransferase): DLST (132420113).
6. Enzyme N6-(dihydrolipoyl)lysine => Enzyme N6-(lipoyl)lysine. Enzyme N6-(dihydrolipoyl)lysine + NAD+ <=> Enzyme N6-(lipoyl)lysine + NADH + H+ (R07618, EC 1.8.1.4). Catalysed by dihydrolipoyl dehydrogenase: DLD (132430913).
7. Succinyl-CoA <=> Succinate. GTP + Succinate + CoA <=> GDP + Orthophosphate + Succinyl-CoA (R00432, EC 6.2.1.4). Catalysed by succinyl-CoA synthetase alpha subunit: SUCLG1 (132435283); succinyl-CoA synthetase beta subunit: SUCLA2 (132413947), SUCLG2 (132432439). Alternatively: ITP + Succinate + CoA <=> IDP + Orthophosphate + Succinyl-CoA (R00727, EC 6.2.1.4). Catalysed by succinyl-CoA synthetase alpha subunit: SUCLG1; succinyl-CoA synthetase beta subunit: SUCLA2, SUCLG2.
8. Succinate <=> Fumarate. Quinone + Succinate <=> Hydroquinone + Fumarate (R02164, EC 1.3.5.1). Catalysed by succinate dehydrogenase (ubiquinone) flavoprotein subunit: SDHA (132423706); succinate dehydrogenase (ubiquinone) iron-sulfur subunit: SDHB (132427590); succinate dehydrogenase (ubiquinone) cytochrome b560 subunit: 132426147, SDHC (132438794); succinate dehydrogenase (ubiquinone) membrane anchor subunit: 132417523.
9. Fumarate <=> (S)-Malate. (S)-Malate <=> Fumarate + H2O (R01082, EC 4.2.1.2). Catalysed by fumarate hydratase, class II: FH (132414329).
10. (S)-Malate <=> Oxaloacetate. (S)-Malate + NAD+ <=> Oxaloacetate + NADH + H+ (R00342, EC 1.1.1.37). Catalysed by malate dehydrogenase: MDH1 (132434867); malate dehydrogenase: MDH2 (132438249).

Glycine cleavage system (module M00621, complete in this genome)
1. Glycine + Lipoylprotein <=> [Protein]-S8-aminomethyldihydrolipoyllysine + CO2 (R03425, EC 1.4.4.2). Catalysed by glycine cleavage system P protein (glycine dehydrogenase): GLDC (132427344).
2. [Protein]-S8-aminomethyldihydrolipoyllysine + Tetrahydrofolate <=> Dihydrolipoylprotein + 5,10-Methylenetetrahydrofolate + Ammonia (R04125, EC 2.1.2.10). Catalysed by glycine cleavage system T protein (aminomethyltransferase): AMT (132432291).
3. Dihydrolipoylprotein => Lipoylprotein. Dihydrolipoylprotein + NAD+ <=> Lipoylprotein + NADH + H+ (R03815, EC 1.8.1.4). Catalysed by dihydrolipoyl dehydrogenase: DLD.
4. From the substrate of step 2: Glycine + Tetrahydrofolate => Ammonia + 5,10-Methylenetetrahydrofolate. Glycine + Tetrahydrofolate + NAD+ <=> 5,10-Methylenetetrahydrofolate + Ammonia + CO2 + NADH + H+ (R01221, EC 1.4.1.27). Catalysed by glycine cleavage system P protein (glycine dehydrogenase): GLDC; dihydrolipoyl dehydrogenase: DLD; glycine cleavage system T protein (aminomethyltransferase): AMT; glycine cleavage system H protein: GCSH (132416305), 132422325.

Serine biosynthesis, glycerate-3P => serine (module M00020, complete in this genome)
1. 3-Phospho-D-glycerate => 3-Phosphonooxypyruvate. 3-Phospho-D-glycerate + NAD+ <=> 3-Phosphonooxypyruvate + NADH + H+ (R01513, EC 1.1.1.95). Catalysed by D-3-phosphoglycerate dehydrogenase / 2-oxoglutarate reductase: PHGDH (132422322).
2. 3-Phosphonooxypyruvate => O-Phospho-L-serine. O-Phospho-L-serine + 2-Oxoglutarate <=> 3-Phosphonooxypyruvate + L-Glutamate (R04173, EC 2.6.1.52). Catalysed by phosphoserine aminotransferase: 132427278.
3. O-Phospho-L-serine => L-Serine. O-Phospho-L-serine + H2O <=> L-Serine + Orthophosphate (R00582, EC 3.1.3.3). Catalysed by phosphoserine phosphatase: PSPH (132438839).

Propanoyl-CoA metabolism, propanoyl-CoA => succinyl-CoA (module M00741, complete in this genome)
1. Propanoyl-CoA => (S)-Methylmalonyl-CoA. ATP + Propanoyl-CoA + HCO3- <=> ADP + Orthophosphate + (S)-Methylmalonyl-CoA (R01859, EC 6.4.1.3). Catalysed by propionyl-CoA carboxylase alpha subunit: PCCA (132413670); propionyl-CoA carboxylase beta subunit: PCCB (132425013).
2. (S)-Methylmalonyl-CoA => (R)-Methylmalonyl-CoA. (R)-Methylmalonyl-CoA <=> (S)-Methylmalonyl-CoA (R02765, EC 5.1.99.1). Catalysed by methylmalonyl-CoA/ethylmalonyl-CoA epimerase: MCEE (132419699).
3. (R)-Methylmalonyl-CoA <=> Succinyl-CoA (R00833, EC 5.4.99.2). Catalysed by methylmalonyl-CoA mutase: MMUT (132431941).

Reductive pentose phosphate cycle (Calvin cycle) (module M00165, partly present)
1. CO2 + D-Ribulose 1,5-bisphosphate => 3-Phospho-D-glycerate. Reaction R00024. No gene is listed for this step.
2. 3-Phospho-D-glycerate <=> 3-Phospho-D-glyceroyl phosphate. Reaction R01512 (PGK1), as in step 7 of module M00001.
3. 3-Phospho-D-glyceroyl phosphate <=> D-Glyceraldehyde 3-phosphate. Reaction R01061 (GAPDH), as in step 6 of module M00001.
4. D-Glyceraldehyde 3-phosphate <=> Glycerone phosphate. Reaction R01015 (TPI1), as in step 5 of module M00001.
5. D-Glyceraldehyde 3-phosphate + Glycerone phosphate <=> D-Fructose 1,6-bisphosphate. Reaction R01068 (ALDOC, ALDOB, ALDOA), as in step 4 of module M00001.
6. D-Fructose 1,6-bisphosphate => D-Fructose 6-phosphate. D-Fructose 1,6-bisphosphate + H2O <=> D-Fructose 6-phosphate + Orthophosphate (R00762, EC 3.1.3.11). Catalysed by fructose-1,6-bisphosphatase I: FBP2 (132426722), FBP1 (132427479).
7. D-Fructose 6-phosphate + D-Glyceraldehyde 3-phosphate <=> D-Erythrose 4-phosphate + D-Xylulose 5-phosphate. Reaction R01067 (TKTL1, TKTL2, TKT), as in step 8 of module M00004.
8. D-Erythrose 4-phosphate + Glycerone phosphate => Sedoheptulose 1,7-bisphosphate. Sedoheptulose 1,7-bisphosphate <=> Glycerone phosphate + D-Erythrose 4-phosphate (R01829, EC 4.1.2.13). Catalysed by fructose-bisphosphate aldolase, class I: ALDOC, ALDOB, ALDOA.
9. From the product of step 7: D-Erythrose 4-phosphate + D-Fructose 6-phosphate <=> Sedoheptulose 7-phosphate + D-Glyceraldehyde 3-phosphate. Reaction R08575 (TALDO1), as in step 7 of module M00004.
10. From the product of step 8: Sedoheptulose 1,7-bisphosphate => Sedoheptulose 7-phosphate. Reaction R01845. No gene is listed for this step.
11. Sedoheptulose 7-phosphate + D-Glyceraldehyde 3-phosphate <=> D-Ribose 5-phosphate + D-Xylulose 5-phosphate. Reaction R01641 (TKTL1, TKTL2, TKT), as in step 6 of module M00004.
12. D-Ribose 5-phosphate <=> D-Ribulose 5-phosphate. Reaction R01056 (RPIA), as in step 5 of module M00004.
13. From the product of step 11: D-Xylulose 5-phosphate <=> D-Ribulose 5-phosphate. Reaction R01529 (132425322, RPE), as in step 4 of module M00004.
14. D-Ribulose 5-phosphate => D-Ribulose 1,5-bisphosphate. Reaction R01523. No gene is listed for this step.

Photorespiration (module M00532, partly present)
1. D-Ribulose 1,5-bisphosphate => 2-Phosphoglycolate + 3-Phospho-D-glycerate. Reaction R03140. No gene is listed for this step.
2. 2-Phosphoglycolate => Glycolate. 2-Phosphoglycolate + H2O <=> Glycolate + Orthophosphate (R01334, EC 3.1.3.18). Catalysed by phosphoglycolate phosphatase: PGP (132437926).
3. Glycolate + Oxygen <=> Glyoxylate + Hydrogen peroxide (R00475, EC 1.1.3.15). Catalysed by (S)-2-hydroxy-acid oxidase: HAO2 (132435847), HAO1 (132437789).
4. Hydrogen peroxide => Oxygen. 2 Hydrogen peroxide <=> Oxygen + 2 H2O (R00009, EC 1.11.1.6). Catalysed by catalase: CAT (132429863).
5. From the product of step 3: Glyoxylate + L-Glutamate => 2-Oxoglutarate + Glycine. Glycine + 2-Oxoglutarate <=> Glyoxylate + L-Glutamate (R00372, EC 2.6.1.44). Catalysed by alanine-glyoxylate transaminase / (R)-3-amino-2-methylpropionate-pyruvate transaminase: AGXT2 (132423639); alanine-glyoxylate transaminase / serine-glyoxylate transaminase / serine-pyruvate transaminase: AGXT (132428251).
* Alternative to step 5: Glyoxylate => Glycine. L-Alanine + Glyoxylate <=> Pyruvate + Glycine (R00369, EC 2.6.1.44). Catalysed by alanine-glyoxylate transaminase / (R)-3-amino-2-methylpropionate-pyruvate transaminase: AGXT2; alanine-glyoxylate transaminase / serine-glyoxylate transaminase / serine-pyruvate transaminase: AGXT.
6. Glycine => L-Serine. 5,10-Methylenetetrahydrofolate + Glycine + H2O <=> Tetrahydrofolate + L-Serine (R00945, EC 2.1.2.1). Catalysed by glycine hydroxymethyltransferase: SHMT1 (132414607), SHMT2 (132433808).
7. L-Serine + Glyoxylate <=> Hydroxypyruvate + Glycine (R00588, EC 2.6.1.45). Catalysed by alanine-glyoxylate transaminase / serine-glyoxylate transaminase / serine-pyruvate transaminase: AGXT.
8. Hydroxypyruvate => D-Glycerate. Reaction R01388 or R01392. No gene is listed for this step.
9. D-Glycerate => 3-Phospho-D-glycerate. Reaction R01514. No gene is listed for this step.
10. From the product of step 7: Glycine => Ammonia. Reaction R01221 (GLDC, DLD, AMT, GCSH, 132422325), as in step 4 of module M00621.

Malonate semialdehyde pathway, propanoyl-CoA => acetyl-CoA (module M00013, partly present)
1. Propanoyl-CoA => Propenoyl-CoA. Electron-transferring flavoprotein + Propanoyl-CoA <=> Reduced electron-transferring flavoprotein + Propenoyl-CoA (R04432, EC 1.3.8.1). Catalysed by butyryl-CoA dehydrogenase: ACADS (132435941). Alternatively: Propanoyl-CoA + Oxygen <=> Propenoyl-CoA + Hydrogen peroxide (R12356, EC 1.3.3.6). Catalysed by acyl-CoA oxidase: ACOX1 (132414028), ACOX3 (132426185).
2. Propenoyl-CoA => 3-Hydroxypropionyl-CoA. 3-Hydroxypropionyl-CoA <=> Propenoyl-CoA + H2O (R03045, EC 4.2.1.17). Catalysed by enoyl-CoA hydratase: ECHS1 (132439506).
3. 3-Hydroxypropionyl-CoA => 3-Hydroxypropanoate. 3-Hydroxypropanoate + CoA <=> 3-Hydroxypropionyl-CoA + H2O (R03158, EC 3.1.2.4). Catalysed by 3-hydroxyisobutyryl-CoA hydrolase: HIBCH (132428490).
4. 3-Hydroxypropanoate => 3-Oxopropanoate. Reaction R01608. No gene is listed for this step.
5. 3-Oxopropanoate => Acetyl-CoA. 3-Oxopropanoate + CoA + NAD+ <=> Acetyl-CoA + CO2 + NADH + H+ (R00705, EC 1.2.1.18, 1.2.1.27). Catalysed by malonate-semialdehyde dehydrogenase (acetylating) / methylmalonate-semialdehyde dehydrogenase: ALDH6A1 (132420125). Alternatively: 3-Oxopropanoate + CoA + NADP+ <=> Acetyl-CoA + CO2 + NADPH + H+ (R00706, EC 1.2.1.18). Catalysed by malonate-semialdehyde dehydrogenase (acetylating) / methylmalonate-semialdehyde dehydrogenase: ALDH6A1.

C4-dicarboxylic acid cycle, NAD - malic enzyme type (module M00171, partly present)
1. Phosphoenolpyruvate => Oxaloacetate. Reaction R00345. No gene is listed for this step.
2. Oxaloacetate <=> L-Aspartate. L-Aspartate + 2-Oxoglutarate <=> Oxaloacetate + L-Glutamate (R00355, EC 2.6.1.1). Catalysed by aspartate aminotransferase, cytoplasmic: GOT1L1 (132417587), GOT1 (132439718); aspartate aminotransferase, mitochondrial: GOT2 (132416510).
3. L-Aspartate <=> Oxaloacetate. Reaction R00355 (GOT1L1, GOT1, GOT2), as in step 2 of module M00171.
4. Oxaloacetate <=> (S)-Malate. Reaction R00342 (MDH1, MDH2), as in step 10 of module M00009.
5. (S)-Malate <=> Pyruvate. (S)-Malate + NAD+ <=> Pyruvate + CO2 + NADH + H+ (R00214, EC 1.1.1.38). Catalysed by malate dehydrogenase (oxaloacetate-decarboxylating): ME2 (132436286).
6. Pyruvate <=> L-Alanine. L-Alanine + 2-Oxoglutarate <=> Pyruvate + L-Glutamate (R00258, EC 2.6.1.2). Catalysed by alanine transaminase: GPT (132413339), GPT2 (132416569).
7. L-Alanine <=> Pyruvate. Reaction R00258 (GPT, GPT2), as in step 6 of module M00171.
8. Pyruvate => Phosphoenolpyruvate. Reaction R00206. No gene is listed for this step.

Further reactions
* Crotonoyl-CoA <=> (S)-3-Hydroxybutanoyl-CoA. (S)-3-Hydroxybutanoyl-CoA <=> Crotonoyl-CoA + H2O (R03026, EC 4.2.1.17). Catalysed by enoyl-CoA hydratase: ECHS1.
* Acetoacetyl-CoA <=> Acetyl-CoA. 2 Acetyl-CoA <=> CoA + Acetoacetyl-CoA (R00238, EC 2.3.1.9). Catalysed by acetyl-CoA C-acetyltransferase: ACAT1 (132429554), ACAT2 (132436806).
* (2S)-Ethylmalonyl-CoA <=> (2R)-Ethylmalonyl-CoA (R09979, EC 5.1.99.1). Catalysed by methylmalonyl-CoA/ethylmalonyl-CoA epimerase: MCEE.
* Pyruvate => Oxaloacetate. ATP + Pyruvate + HCO3- <=> ADP + Orthophosphate + Oxaloacetate (R00344, EC 6.4.1.1). Catalysed by pyruvate carboxylase: PC (132430113).
* D-Glycerate => 2-Phospho-D-glycerate. D-Glycerate + ATP <=> 2-Phospho-D-glycerate + ADP (R08572, EC 2.7.1.165). Catalysed by glycerate 2-kinase: GLYCTK (132432358).
* Acetate => Acetyl-CoA. ATP + Acetate + CoA <=> AMP + Diphosphate + Acetyl-CoA (R00235, EC 6.2.1.1). Catalysed by acetyl-CoA synthetase: ACSS2 (132437603), ACSS1 (132437813).
* Glycerone => Glycerone phosphate. ATP + Glycerone <=> ADP + Glycerone phosphate (R01011, EC 2.7.1.29). Catalysed by triose/dihydroxyacetone kinase / FAD-AMP lyase (cyclizing): TKFC (132429965).
* (S)-Malate <=> Pyruvate + CO2. (S)-Malate + NADP+ <=> Pyruvate + CO2 + NADPH + H+ (R00216, EC 1.1.1.40). Catalysed by malate dehydrogenase (oxaloacetate-decarboxylating)(NADP+): ME3 (132429619), ME1 (132437082).
* D-Ribose 5-phosphate <=> 5-Phospho-alpha-D-ribose 1-diphosphate. ATP + D-Ribose 5-phosphate <=> AMP + 5-Phospho-alpha-D-ribose 1-diphosphate (R01049, EC 2.7.6.1). Catalysed by ribose-phosphate pyrophosphokinase: PRPS1 (132417961), PRPS2 (132418543), PRPS1L1 (132430632).
* 2-Oxoglutarate <=> L-Glutamate. L-Glutamate + NADP+ + H2O <=> 2-Oxoglutarate + Ammonia + NADPH + H+ (R00248, EC 1.4.1.3). Catalysed by glutamate dehydrogenase (NAD(P)+): GLUD1 (132439875).
* Pyruvate => Acetyl-CoA. Pyruvate + CoA + NAD+ <=> Acetyl-CoA + CO2 + NADH + H+ (R00209, EC 1.2.1.104). Catalysed by pyruvate dehydrogenase E1 component subunit alpha: 132418742, 132418743, PDHA2 (132425291); pyruvate dehydrogenase E1 component subunit beta: PDHB (132432414); dihydrolipoyl dehydrogenase: DLD; pyruvate dehydrogenase E2 component (dihydrolipoyllysine-residue acetyltransferase): DLAT (132429533).
* Butanoyl-CoA => Crotonoyl-CoA. Butanoyl-CoA + FAD <=> FADH2 + Crotonoyl-CoA (R01175, EC 1.3.3.6, 1.3.8.1). Catalysed by acyl-CoA oxidase: ACOX1, ACOX3; butyryl-CoA dehydrogenase: ACADS.
* 2-Oxoglutarate => Succinyl-CoA. 2-Oxoglutarate + CoA + NAD+ <=> Succinyl-CoA + CO2 + NADH + H+ (R08549, EC 1.2.1.105). Catalysed by 2-oxoglutarate dehydrogenase E1 component: OGDH, OGDHL; dihydrolipoyl dehydrogenase: DLD; 2-oxoglutarate dehydrogenase E2 component (dihydrolipoamide succinyltransferase): DLST.
* alpha-D-Glucose 6-phosphate <=> beta-D-Fructose 6-phosphate (R02740, EC 5.3.1.9). Catalysed by glucose-6-phosphate isomerase: GPI.
* L-Serine => Ammonia + Pyruvate. L-Serine <=> Pyruvate + Ammonia (R00220, EC 4.3.1.17, 4.3.1.19). Catalysed by L-serine/L-threonine ammonia-lyase: SDSL (132435902), SDS (132435904).
* Ammonia => Carbamoyl phosphate. 2 ATP + Ammonia + CO2 + H2O <=> 2 ADP + Orthophosphate + Carbamoyl phosphate (R00149, EC 6.3.4.16). Catalysed by carbamoyl-phosphate synthase (ammonia): CPS1 (132428392).
* D-Gluconic acid => 6-Phospho-D-gluconate. ATP + D-Gluconic acid <=> ADP + 6-Phospho-D-gluconate (R01737, EC 2.7.1.12). Catalysed by gluconokinase: IDNK (132427459).
* Formaldehyde => Formate. S-Formylglutathione + H2O <=> Formate + Glutathione (R00527, EC 3.1.2.12). Catalysed by S-formylglutathione hydrolase: ESD (132413955).
* Formaldehyde => Formate. S-(Hydroxymethyl)glutathione + NAD+ <=> S-Formylglutathione + NADH + H+ (R06983, EC 1.1.1.284). Catalysed by S-(hydroxymethyl)glutathione dehydrogenase / alcohol dehydrogenase: 132425754.
* D-Glucono-1,5-lactone => D-Gluconic acid. D-Glucono-1,5-lactone + H2O <=> D-Gluconic acid (R01519, EC 3.1.1.17). Catalysed by gluconolactonase: RGN (132418645).

Modules complete in this genome
* Serine biosynthesis, glycerate-3P => serine (M00020)
* Citrate cycle, first carbon oxidation, oxaloacetate => 2-oxoglutarate (M00010)
* Citrate cycle, second carbon oxidation, 2-oxoglutarate => oxaloacetate (M00011)
* Glycolysis, core module involving three-carbon compounds (M00002)
* Pentose phosphate pathway (Pentose phosphate cycle) (M00004)
* PRPP biosynthesis, ribose-5P => PRPP (M00005)
* Pentose phosphate pathway, oxidative phase, glucose-6P => ribulose-5P (M00006)
* Glycolysis (Embden-Meyerhof pathway), glucose => pyruvate (M00001)
* Pentose phosphate pathway, non-oxidative phase, fructose-6P => ribose-5P (M00007)
* Citrate cycle (TCA cycle, Krebs cycle) (M00009)
* Propanoyl-CoA metabolism, propanoyl-CoA => succinyl-CoA (M00741)
* Glycine cleavage system (M00621)
* Pyruvate oxidation, pyruvate => acetyl-CoA (M00307)
